Glycerophospholipid metabolism in Gardnerella vaginalis ATCC 14019
Subsystem of EMBL GEMs Gardnerella vaginalis ATCC 14019, a genome-scale metabolic model of Gardnerella vaginalis ATCC 14019. It holds 18 reactions and 1 gene.
The model file names no subsystems; reactions are grouped by the subsystem or pathway that their identifiers have in BiGG, VMH, KEGG or MetaCyc, so a group may be only a fragment of its pathway.

1. 2-acyl-glycerophospho-ethanolamine acyltransferase (n-C12:0) (2AGPEAT120)
   2-Acyl-sn-glycero-3-phosphoethanolamine (n-C12:0) + ATP + Dodecanoate (n-C12:0) → AMP + Phosphatidylethanolamine (didodecanoyl, n-C12:0) + Diphosphate  (cytosol)

2. 2-acyl-glycerophospho-ethanolamine acyltransferase (n-C14:0) (2AGPEAT140)
   2-Acyl-sn-glycero-3-phosphoethanolamine (n-C14:0) + ATP + Tetradecanoate (n-C14:0) → AMP + Phosphatidylethanolamine (ditetradecanoyl, n-C14:0) + Diphosphate  (cytosol)

3. 2-acyl-glycerophospho-ethanolamine acyltransferase (n-C14:1) (2AGPEAT141)
   2-Acyl-sn-glycero-3-phosphoethanolamine (n-C14:1) + ATP + Tetradecenoate (n-C14:1) → AMP + Phosphatidylethanolamine (ditetradec-7-enoyl, n-C14:1) + Diphosphate  (cytosol)

4. 2-acyl-glycerophospho-ethanolamine acyltransferase (n-C16:0) (2AGPEAT160), EC 2.3.1.40
   2-Acyl-sn-glycero-3-phosphoethanolamine (n-C16:0) + ATP + Hexadecanoate (n-C16:0) → AMP + Phosphatidylethanolamine (dihexadecanoyl, n-C16:0) + Diphosphate  (cytosol)

5. 2-acyl-glycerophospho-ethanolamine acyltransferase (n-C18:0) (2AGPEAT180), EC 2.3.1.40
   2-Acyl-sn-glycero-3-phosphoethanolamine (n-C18:0) + ATP + Octadecanoate (n-C18:0) → AMP + Phosphatidylethanolamine (dioctadecanoyl, n-C18:0) + Diphosphate  (cytosol)

6. 2-acyl-glycerophospho-ethanolamine acyltransferase (n-C18:1) (2AGPEAT181)
   2-Acyl-sn-glycero-3-phosphoethanolamine (n-C18:1) + ATP + Octadecenoate (n-C18:1) → AMP + Phosphatidylethanolamine (dioctadec-11-enoyl, n-C18:1) + Diphosphate  (cytosol)

7. 2-acyl-glycerophospho-glycerol acyltransferase (n-C12:0) (2AGPGAT120)
   2-Acyl-sn-glycero-3-phosphoglycerol (n-C12:0) + ATP + Dodecanoate (n-C12:0) → AMP + Phosphatidylglycerol (didodecanoyl, n-C12:0) + Diphosphate  (cytosol)

8. 2-acyl-glycerophospho-glycerol acyltransferase (n-C14:0) (2AGPGAT140)
   2-Acyl-sn-glycero-3-phosphoglycerol (n-C14:0) + ATP + Tetradecanoate (n-C14:0) → AMP + Phosphatidylglycerol (ditetradecanoyl, n-C14:0) + Diphosphate  (cytosol)

9. Glycerol-3-phosphate dehydrogenase (NAD) (G3PD1), EC 1.1.1.94
   Glycerol 3-phosphate + NAD+ ⇌ Dihydroxyacetone phosphate + H+ + NADH  (cytosol)
   Genes: YP_003985417.1

10. Phospholipase A1 (phosphatidylethanolamine, n-C12:0) (periplasm) (PLIPA1E120pp)
   H2O + Phosphatidylethanolamine (didodecanoyl, n-C12:0) → 2-Acyl-sn-glycero-3-phosphoethanolamine (n-C12:0) + Dodecanoate (n-C12:0) + H+  (periplasm)

11. Phospholipase A1 (phosphatidylethanolamine, n-C14:0) (periplasm) (PLIPA1E140pp)
   H2O + Phosphatidylethanolamine (ditetradecanoyl, n-C14:0) → 2-Acyl-sn-glycero-3-phosphoethanolamine (n-C14:0) + H+ + Tetradecanoate (n-C14:0)  (periplasm)

12. Phospholipase A1 (phosphatidylethanolamine, n-C14:1) (periplasm) (PLIPA1E141pp)
   H2O + Phosphatidylethanolamine (ditetradec-7-enoyl, n-C14:1) → 2-Acyl-sn-glycero-3-phosphoethanolamine (n-C14:1) + H+ + Tetradecenoate (n-C14:1)  (periplasm)

13. Phospholipase A1 (phosphatidylethanolamine, n-C16:0) (periplasm) (PLIPA1E160pp), EC 3.1.1.32
   H2O + Phosphatidylethanolamine (dihexadecanoyl, n-C16:0) → 2-Acyl-sn-glycero-3-phosphoethanolamine (n-C16:0) + H+ + Hexadecanoate (n-C16:0)  (periplasm)

14. Phospholipase A1 (phosphatidylethanolamine, n-C18:0) (periplasm) (PLIPA1E180pp), EC 3.1.1.32
   H2O + Phosphatidylethanolamine (dioctadecanoyl, n-C18:0) → 2-Acyl-sn-glycero-3-phosphoethanolamine (n-C18:0) + H+ + Octadecanoate (n-C18:0)  (periplasm)

15. Phospholipase A1 (phosphatidylethanolamine, n-C18:1) (periplasm) (PLIPA1E181pp)
   H2O + Phosphatidylethanolamine (dioctadec-11-enoyl, n-C18:1) → 2-Acyl-sn-glycero-3-phosphoethanolamine (n-C18:1) + H+ + Octadecenoate (n-C18:1)  (periplasm)

16. Phospholipase A1 (phosphatidylglycerol, n-C12:0) (periplasm) (PLIPA1G120pp)
   H2O + Phosphatidylglycerol (didodecanoyl, n-C12:0) → 2-Acyl-sn-glycero-3-phosphoglycerol (n-C12:0) + Dodecanoate (n-C12:0) + H+  (periplasm)

17. Phospholipase A1 (phosphatidylglycerol, n-C14:0) (periplasm) (PLIPA1G140pp)
   H2O + Phosphatidylglycerol (ditetradecanoyl, n-C14:0) → 2-Acyl-sn-glycero-3-phosphoglycerol (n-C14:0) + H+ + Tetradecanoate (n-C14:0)  (periplasm)

18. Sulfite reductase (SO3R)
   5 H+ + 3 NADH + Sulfite → 3 H2O + Hydrogen sulfide + 3 NAD+  (cytosol)